Fatty acid biosynthesis in Lacticaseibacillus rhamnosus
Subsystem of Lactobacillus rhamnosus strain Lrh39 (Tjmoutinho/Lactobacillus), a genome-scale metabolic model of Lacticaseibacillus rhamnosus. It holds 12 reactions and 5 genes.
The model file names no subsystems; reactions are grouped by the subsystem or pathway that their identifiers have in BiGG, VMH, KEGG or MetaCyc, so a group may be only a fragment of its pathway.

reaction | equation | compartment | EC | gene rule | PMID
[Acyl-carrier-protein] acetyltransferase | CoA + H+ + hexadecanoyl-acp <-> Palmitoyl-CoA + ACP | cytosol | - | 47715_._278_._peg_._750 | -
Malonyl-CoA:[acyl-carrier-protein] S-malonyltransferase | H+ + Malonyl-CoA + ACP <-> CoA + Malonyl-acyl-carrierprotein- | cytosol | 2.3.1.39, 2.3.1.85, 2.3.1.86 | 47715_._278_._peg_._750 | -
butyryl-[acyl-carrier protein]:malonyl-[acyl-carrier-protein] C-acyltransferase (decarboxylating) | Butyryl-ACP + Malonyl-acyl-carrierprotein- -> CO2 + 3-Oxohexanoyl-[acp] + ACP | cytosol | 2.3.1.179, 2.3.1.180, 2.3.1.41 | 47715_._278_._peg_._748 and 47715_._278_._peg_._753 | -
acetyl-CoA:[acyl-carrier-protein] S-acetyltransferase | Acetyl-CoA + ACP <-> CoA + Acetyl-ACP | cytosol | 2.3.1.179, 2.3.1.180, 2.3.1.38 | 47715_._278_._peg_._748 and 47715_._278_._peg_._753 | -
Acyl-[acyl-carrier-protein]:malonyl-[acyl-carrier-protein] C-acyltransferase (decarboxylating) | Malonyl-acyl-carrierprotein- + Acetyl-ACP -> CO2 + Acetoacetyl-ACP + ACP | cytosol | 2.3.1.179, 2.3.1.180, 2.3.1.41 | 47715_._278_._peg_._748 and 47715_._278_._peg_._753 | -
hexanoyl-[acyl-carrier protein]:malonyl-[acyl-carrier-protein] C-acyltransferase (decarboxylating) | H+ + Hexanoyl-ACP + Malonyl-acyl-carrierprotein- -> CO2 + 3-oxooctanoyl-acp + ACP | cytosol | 2.3.1.179, 2.3.1.180, 2.3.1.41 | 47715_._278_._peg_._748 and 47715_._278_._peg_._753 | -
Decanoyl-[acyl-carrier protein]:malonyl-[acyl-carrier-protein] C-acyltransferase (decarboxylating) | Decanoyl-ACP + Malonyl-acyl-carrierprotein- -> CO2 + 3-oxododecanoyl-acp + ACP | cytosol | 2.3.1.179, 2.3.1.180, 2.3.1.41 | 47715_._278_._peg_._748 and 47715_._278_._peg_._753 | -
dodecanoyl-[acyl-carrier-protein]:malonyl-[acyl-carrier-protein] C-acyltransferase (decarboxylating) | Dodecanoyl-ACP + Malonyl-acyl-carrierprotein- -> CO2 + 3-oxotetradecanoyl-acp + ACP | cytosol | 2.3.1.179, 2.3.1.180, 2.3.1.41 | 47715_._278_._peg_._748 and 47715_._278_._peg_._753 | -
Tetradecanoyl-[acyl-carrier protein]:malonyl-[acyl-carrier-protein] C-acyltransferase (decarboxylating) | Myristoyl-ACP + Malonyl-acyl-carrierprotein- -> CO2 + 3-oxohexadecanoyl-acp + ACP | cytosol | 2.3.1.179, 2.3.1.180, 2.3.1.41 | 47715_._278_._peg_._748 and 47715_._278_._peg_._753 | -
Octanoyl-[acyl-carrier protein]:malonyl-[acyl-carrier-protein] C-acyltransferase (decarboxylating) | Octanoyl-ACP + Malonyl-acyl-carrierprotein- -> CO2 + 3-oxodecanoyl-acp + ACP | cytosol | 2.3.1.179, 2.3.1.180, 2.3.1.41 | 47715_._278_._peg_._748 and 47715_._278_._peg_._753 | -
Palmitate:CoA ligase (AMP-forming) | ATP + CoA + Palmitate -> PPi + AMP + H+ + Palmitoyl-CoA | cytosol | 6.2.1.3 | 47715_._278_._peg_._3210 | -
Acetyl-CoA:carbon-dioxide ligase (ADP-forming) | ATP + Acetyl-CoA + H2CO3 <-> ADP + Phosphate + H+ + Malonyl-CoA | cytosol | 6.4.1.2 | 47715_._278_._peg_._76 | -